A KEGG organism pathway
Organism: Escherichia coli O26:H11 11368 (EHEC) (Prokaryotes > Bacteria > Enterobacteria > Escherichia) (part 1 of 2)
The steps and any description are KEGG's general ones. This genome's genes are matched to them by orthology.

## Reaction sequence 1
(1) beta-D-Glucose 6-phosphate <=> D-Glucono-1,5-lactone 6-phosphate. beta-D-Glucose 6-phosphate + NADP+ <=> D-Glucono-1,5-lactone 6-phosphate + NADPH + H+ (R02736, EC 1.1.1.363, 1.1.1.49). Catalysed by glucose-6-phosphate 1-dehydrogenase: zwf (ECO26_2690). Alternatively: beta-D-Glucose 6-phosphate + NAD+ <=> D-Glucono-1,5-lactone 6-phosphate + NADH + H+ (R10907, EC 1.1.1.363). Catalysed by glucose-6-phosphate 1-dehydrogenase: zwf.
(2) D-Glucono-1,5-lactone 6-phosphate <=> 6-Phospho-D-gluconate. D-Glucono-1,5-lactone 6-phosphate + H2O <=> 6-Phospho-D-gluconate (R02035, EC 3.1.1.31). Catalysed by 6-phosphogluconolactonase: ybhE (ECO26_0821).
(3) 6-Phospho-D-gluconate <=> D-Ribulose 5-phosphate. 6-Phospho-D-gluconate + NADP+ <=> D-Ribulose 5-phosphate + CO2 + NADPH + H+ (R01528, EC 1.1.1.44). Catalysed by 6-phosphogluconate dehydrogenase: gnd (ECO26_2940). Alternatively: 6-Phospho-D-gluconate + NAD+ <=> D-Ribulose 5-phosphate + CO2 + NADH + H+ (R10221, EC 1.1.1.343). Catalysed by 6-phosphogluconate dehydrogenase: gnd.
(4) D-Ribulose 5-phosphate <=> D-Xylulose 5-phosphate (R01529, EC 5.1.3.1). Catalysed by ribulose-phosphate 3-epimerase: rpe (ECO26_4474).
(5) From the product of step 3: D-Ribulose 5-phosphate <=> D-Ribose 5-phosphate. D-Ribose 5-phosphate <=> D-Ribulose 5-phosphate (R01056, EC 5.3.1.6). Catalysed by ribose 5-phosphate isomerase A: rpiA (ECO26_4002); ribose 5-phosphate isomerase B: ECO26_5203.
(6) D-Ribose 5-phosphate + D-Xylulose 5-phosphate <=> Sedoheptulose 7-phosphate + D-Glyceraldehyde 3-phosphate. Sedoheptulose 7-phosphate + D-Glyceraldehyde 3-phosphate <=> D-Ribose 5-phosphate + D-Xylulose 5-phosphate (R01641, EC 2.2.1.1). Catalysed by transketolase: tktB (ECO26_3508), tktA (ECO26_4026).
(7) Sedoheptulose 7-phosphate + D-Glyceraldehyde 3-phosphate <=> D-Erythrose 4-phosphate + D-Fructose 6-phosphate (R08575, EC 2.2.1.2). Catalysed by transaldolase: talB (ECO26_0008), talA (ECO26_3507).
(8) D-Erythrose 4-phosphate + D-Xylulose 5-phosphate <=> D-Fructose 6-phosphate + D-Glyceraldehyde 3-phosphate. D-Fructose 6-phosphate + D-Glyceraldehyde 3-phosphate <=> D-Erythrose 4-phosphate + D-Xylulose 5-phosphate (R01067, EC 2.2.1.1). Catalysed by transketolase: tktB, tktA.
(9) D-Fructose 6-phosphate <=> alpha-D-Glucose 6-phosphate. alpha-D-Glucose 6-phosphate <=> D-Fructose 6-phosphate (R13199, EC 5.3.1.9). Catalysed by glucose-6-phosphate isomerase: pgi (ECO26_5140).
(10) alpha-D-Glucose 6-phosphate <=> beta-D-Glucose 6-phosphate (R02739, EC 5.1.3.15, 5.3.1.9). Catalysed by glucose-6-phosphate 1-epimerase: yeaD (ECO26_2547); glucose-6-phosphate isomerase: pgi.

## Reaction sequence 2
(1) Phenylacetic acid <=> Phenylacetyl-CoA. ATP + Phenylacetic acid + CoA <=> AMP + Diphosphate + Phenylacetyl-CoA (R02539, EC 6.2.1.30). Catalysed by phenylacetate-CoA ligase: paaK (ECO26_2002).
(2) Phenylacetyl-CoA <=> 2-(1,2-Epoxy-1,2-dihydrophenyl)acetyl-CoA. Phenylacetyl-CoA + Oxygen + NADPH + H+ <=> 2-(1,2-Epoxy-1,2-dihydrophenyl)acetyl-CoA + H2O + NADP+ (R09838, EC 1.14.13.149). Catalysed by ring-1,2-phenylacetyl-CoA epoxidase subunit PaaA: paaA (ECO26_1992); ring-1,2-phenylacetyl-CoA epoxidase subunit PaaB: paaB (ECO26_1993); ring-1,2-phenylacetyl-CoA epoxidase subunit PaaC: paaC (ECO26_1994); ring-1,2-phenylacetyl-CoA epoxidase subunit PaaD: paaD (ECO26_1995); ring-1,2-phenylacetyl-CoA epoxidase subunit PaaE: paaE (ECO26_1996).
(3) 2-(1,2-Epoxy-1,2-dihydrophenyl)acetyl-CoA <=> 2-Oxepin-2(3H)-ylideneacetyl-CoA (R09837, EC 5.3.3.18). Catalysed by 2-(1,2-epoxy-1,2-dihydrophenyl)acetyl-CoA isomerase: paaG (ECO26_1998).
(4) 2-Oxepin-2(3H)-ylideneacetyl-CoA <=> 3-Oxo-5,6-dehydrosuberyl-CoA semialdehyde. 2-Oxepin-2(3H)-ylideneacetyl-CoA + H2O <=> 3-Oxo-5,6-dehydrosuberyl-CoA semialdehyde (R09836, EC 3.3.2.12). Catalysed by oxepin-CoA hydrolase / 3-oxo-5,6-dehydrosuberyl-CoA semialdehyde dehydrogenase: maoC (ECO26_1991).
(5) 3-Oxo-5,6-dehydrosuberyl-CoA semialdehyde <=> 3-Oxo-5,6-dehydrosuberyl-CoA. 3-Oxo-5,6-dehydrosuberyl-CoA semialdehyde + NADP+ + H2O <=> 3-Oxo-5,6-dehydrosuberyl-CoA + NADPH + H+ (R09820, EC 1.2.1.91). Catalysed by oxepin-CoA hydrolase / 3-oxo-5,6-dehydrosuberyl-CoA semialdehyde dehydrogenase: maoC.
(6) 3-Oxo-5,6-dehydrosuberyl-CoA <=> 5-Carboxy-2-pentenoyl-CoA. 3-Oxo-5,6-dehydrosuberyl-CoA + CoA <=> 5-Carboxy-2-pentenoyl-CoA + Acetyl-CoA (R09839, EC 2.3.1.223). Catalysed by 3-oxo-5,6-didehydrosuberyl-CoA/3-oxoadipyl-CoA thiolase: paaJ (ECO26_2001); 2-(1,2-epoxy-1,2-dihydrophenyl)acetyl-CoA isomerase: paaG.
(7) 5-Carboxy-2-pentenoyl-CoA <=> (3S)-3-Hydroxyadipyl-CoA. 5-Carboxy-2-pentenoyl-CoA + H2O <=> (3S)-3-Hydroxyadipyl-CoA (R06942, EC 4.2.1.17). Catalysed by enoyl-CoA hydratase: paaF (ECO26_1997); 3-hydroxyacyl-CoA dehydrogenase / enoyl-CoA hydratase / 3-hydroxybutyryl-CoA epimerase: yfcX (ECO26_3328); 3-hydroxyacyl-CoA dehydrogenase / enoyl-CoA hydratase / 3-hydroxybutyryl-CoA epimerase / enoyl-CoA isomerase: fadB (ECO26_4741).
(8) (3S)-3-Hydroxyadipyl-CoA <=> 3-Oxoadipyl-CoA. (3S)-3-Hydroxyadipyl-CoA + NAD+ <=> 3-Oxoadipyl-CoA + NADH + H+ (R06941, EC 1.1.1.157, 1.1.1.35). Catalysed by 3-hydroxybutyryl-CoA dehydrogenase: paaH (ECO26_1999); 3-hydroxyacyl-CoA dehydrogenase / enoyl-CoA hydratase / 3-hydroxybutyryl-CoA epimerase: yfcX; 3-hydroxyacyl-CoA dehydrogenase / enoyl-CoA hydratase / 3-hydroxybutyryl-CoA epimerase / enoyl-CoA isomerase: fadB.
(9) 3-Oxoadipyl-CoA <=> Succinyl-CoA. Succinyl-CoA + Acetyl-CoA <=> CoA + 3-Oxoadipyl-CoA (R00829, EC 2.3.1.16, 2.3.1.174). Catalysed by acetyl-CoA acyltransferase: yfcY (ECO26_3329), fadA (ECO26_4742); 3-oxo-5,6-didehydrosuberyl-CoA/3-oxoadipyl-CoA thiolase: paaJ.

## Reaction sequence 3 (genes listed for only part of it)
(1) trans-Cinnamate <=> cis-3-(3-Carboxyethenyl)-3,5-cyclohexadiene-1,2-diol. trans-Cinnamate + Oxygen + NADH + H+ <=> cis-3-(3-Carboxyethenyl)-3,5-cyclohexadiene-1,2-diol + NAD+ (R06783, EC 1.14.12.19). Catalysed by 3-phenylpropionate/trans-cinnamate dioxygenase ferredoxin reductase component: hcaD (ECO26_3589); 3-phenylpropionate/trans-cinnamate dioxygenase subunit alpha: hcaE (ECO26_3585); 3-phenylpropionate/trans-cinnamate dioxygenase subunit beta: hcaF (ECO26_3586); 3-phenylpropionate/trans-cinnamate dioxygenase ferredoxin component: hcaC (ECO26_3587).
(2) cis-3-(3-Carboxyethenyl)-3,5-cyclohexadiene-1,2-diol <=> trans-2,3-Dihydroxycinnamate. cis-3-(3-Carboxyethenyl)-3,5-cyclohexadiene-1,2-diol + NAD+ <=> trans-2,3-Dihydroxycinnamate + NADH + H+ (R06785, EC 1.3.1.87). Catalysed by 2,3-dihydroxy-2,3-dihydrophenylpropionate dehydrogenase: hcaB (ECO26_3588).
(3) From the substrate of step 1: trans-Cinnamate => trans-3-Hydroxycinnamate. Reaction R06781. No gene is listed for this step.
(4) trans-3-Hydroxycinnamate <=> trans-2,3-Dihydroxycinnamate. trans-3-Hydroxycinnamate + Oxygen + NADH + H+ <=> trans-2,3-Dihydroxycinnamate + H2O + NAD+ (R06787, EC 1.14.13.127). Catalysed by 3-(3-hydroxy-phenyl)propionate hydroxylase: mhpA (ECO26_0383).
(5) trans-2,3-Dihydroxycinnamate <=> 2-Hydroxy-6-ketononatrienedioate. trans-2,3-Dihydroxycinnamate + Oxygen <=> 2-Hydroxy-6-ketononatrienedioate (R06788, EC 1.13.11.16). Catalysed by 2,3-dihydroxyphenylpropionate 1,2-dioxygenase: mhpB (ECO26_0384).
(6) 2-Hydroxy-6-ketononatrienedioate <=> 2-Hydroxy-2,4-pentadienoate. 2-Hydroxy-6-ketononatrienedioate + H2O <=> 2-Hydroxy-2,4-pentadienoate + Fumarate (R06789, EC 3.7.1.14). Catalysed by 2-hydroxy-6-oxonona-2,4-dienedioate hydrolase: mhpC (ECO26_0385).
(7) 2-Hydroxy-2,4-pentadienoate <=> 4-Hydroxy-2-oxopentanoate. 2-Hydroxy-2,4-pentadienoate + H2O <=> 4-Hydroxy-2-oxopentanoate (R02601, EC 4.2.1.80). Catalysed by 2-keto-4-pentenoate hydratase: mhpD (ECO26_0386).
(8) 4-Hydroxy-2-oxopentanoate <=> Acetaldehyde. Acetaldehyde + Pyruvate <=> 4-Hydroxy-2-oxopentanoate (R00750, EC 4.1.3.39). Catalysed by 4-hydroxy 2-oxovalerate aldolase: mhpE (ECO26_0388).
(9) Acetaldehyde <=> Acetyl-CoA. Acetaldehyde + CoA + NAD+ <=> Acetyl-CoA + NADH + H+ (R00228, EC 1.2.1.10). Catalysed by aldehyde dehydrogenase: eutE (ECO26_3498); acetaldehyde dehydrogenase / alcohol dehydrogenase: adhE (ECO26_1752); acetaldehyde dehydrogenase: mhpF (ECO26_0387).

## Reaction sequence 4
(1) L-Lysine <=> Cadaverine. L-Lysine <=> Cadaverine + CO2 (R00462, EC 4.1.1.18). Catalysed by lysine decarboxylase: ldcC (ECO26_0188), cadA (ECO26_5243).
(2) Cadaverine <=> 5-Aminopentanal. Cadaverine + 2-Oxoglutarate <=> 5-Aminopentanal + L-Glutamate (R12214, EC 2.6.1.82). Catalysed by putrescine aminotransferase: ygjG (ECO26_4174).
(3) 5-Aminopentanal <=> 5-Aminopentanoate. 5-Aminopentanal + NAD+ + H2O <=> 5-Aminopentanoate + NADH + H+ (R12215, EC 1.2.1.19). Catalysed by aminobutyraldehyde dehydrogenase: ydcW (ECO26_2043).
(4) 5-Aminopentanoate <=> 5-Oxopentanoate. 5-Aminopentanoate + 2-Oxoglutarate <=> 5-Oxopentanoate + L-Glutamate (R02274, EC 2.6.1.48). Catalysed by 4-aminobutyrate aminotransferase / (S)-3-amino-2-methylpropionate transaminase / 5-aminovalerate transaminase: gabT (ECO26_3731).
(5) 5-Oxopentanoate <=> Glutarate. 5-Oxopentanoate + NAD+ + H2O <=> Glutarate + NADH + H+ (R02401, EC 1.2.1.20). Catalysed by succinate-semialdehyde dehydrogenase / glutarate-semialdehyde dehydrogenase: gabD (ECO26_3730).
(6) Glutarate + 2-Oxoglutarate <=> (S)-2-Hydroxyglutarate + Succinate. Glutarate + 2-Oxoglutarate + Oxygen <=> (S)-2-Hydroxyglutarate + Succinate + CO2 (R12216, EC 1.14.11.64). Catalysed by glutarate dioxygenase: csiD (ECO26_3728).
(7) (S)-2-Hydroxyglutarate <=> 2-Oxoglutarate. (S)-2-Hydroxyglutarate + Quinone <=> 2-Oxoglutarate + Hydroquinone (R12217, EC 1.1.5.13). Catalysed by (S)-2-hydroxyglutarate dehydrogenase: ihgO (ECO26_3729).

## Reaction sequence 5 (genes listed for only part of it)
(1) Oxaloacetate + Propanoyl-CoA <=> 2-Methylcitrate. 2-Methylcitrate + CoA <=> Propanoyl-CoA + Oxaloacetate + H2O (R00931, EC 2.3.3.5). Catalysed by 2-methylcitrate synthase: prpC (ECO26_0370).
(2) 2-Methylcitrate <=> 2-Methyl-trans-aconitate. Reaction R11263. No gene is listed for this step.
(3) 2-Methyl-trans-aconitate <=> (Z)-But-2-ene-1,2,3-tricarboxylate. Reaction R11264. No gene is listed for this step.
Alternative to steps 2-3: 2-Methylcitrate <=> (Z)-But-2-ene-1,2,3-tricarboxylate. 2-Methylcitrate <=> (Z)-But-2-ene-1,2,3-tricarboxylate + H2O (R04424, EC 4.2.1.79). Catalysed by 2-methylcitrate dehydratase: prpD (ECO26_0371).
(4) (Z)-But-2-ene-1,2,3-tricarboxylate <=> (2S,3R)-3-Hydroxybutane-1,2,3-tricarboxylate. (2S,3R)-3-Hydroxybutane-1,2,3-tricarboxylate <=> (Z)-But-2-ene-1,2,3-tricarboxylate + H2O (R04425, EC 4.2.1.99). Catalysed by aconitate hydratase 2 / 2-methylisocitrate dehydratase: acnB (ECO26_0120); aconitate hydratase A / 2-methylisocitrate dehydratase: acnA (ECO26_1842).
(5) (2S,3R)-3-Hydroxybutane-1,2,3-tricarboxylate <=> Succinate. (2S,3R)-3-Hydroxybutane-1,2,3-tricarboxylate <=> Pyruvate + Succinate (R00409, EC 4.1.3.30). Catalysed by isocitrate/methylisocitrate lyase: aceA (ECO26_5119); methylisocitrate lyase: prpB (ECO26_0369).
(6) Succinate <=> Fumarate. Quinone + Succinate <=> Hydroquinone + Fumarate (R02164, EC 1.3.5.1). Catalysed by succinate dehydrogenase flavoprotein subunit: sdhA (ECO26_0784); succinate dehydrogenase iron-sulfur subunit: sdhB (ECO26_0785); succinate dehydrogenase cytochrome b subunit: sdhC (ECO26_0782); succinate dehydrogenase membrane anchor subunit: sdhD (ECO26_0783); succinate dehydrogenase flavoprotein subunit: frdA (ECO26_5323); succinate dehydrogenase iron-sulfur subunit: frdB (ECO26_5322); succinate dehydrogenase subunit C: frdC (ECO26_5321); succinate dehydrogenase subunit D: frdD (ECO26_5320).
(7) Fumarate <=> (S)-Malate. (S)-Malate <=> Fumarate + H2O (R01082, EC 4.2.1.2). Catalysed by fumarate hydratase D: ydhZ (ECO26_2403); fumarate hydratase, class I: fumA (ECO26_2340), fumB (ECO26_5234); fumarate hydratase, class II: fumC (ECO26_2339); fumarate hydratase E: yggD (ECO26_4021).
(8) (S)-Malate <=> Oxaloacetate. (S)-Malate + NAD+ <=> Oxaloacetate + NADH + H+ (R00342, EC 1.1.1.37). Catalysed by malate dehydrogenase: mdh (ECO26_4335). Alternatively: (S)-Malate + Quinone <=> Oxaloacetate + Hydroquinone (R00361, EC 1.1.5.4). Catalysed by malate dehydrogenase (quinone): mqo (ECO26_3137).

## Reaction sequence 6
(1) 3,4-Dihydroxyphenylacetate <=> 2-Hydroxy-5-carboxymethylmuconate semialdehyde. 3,4-Dihydroxyphenylacetate + Oxygen <=> 2-Hydroxy-5-carboxymethylmuconate semialdehyde (R03303, EC 1.13.11.15). Catalysed by 3,4-dihydroxyphenylacetate 2,3-dioxygenase: hpaD (ECO26_5555).
(2) 2-Hydroxy-5-carboxymethylmuconate semialdehyde <=> 5-Carboxymethyl-2-hydroxymuconate. 2-Hydroxy-5-carboxymethylmuconate semialdehyde + NAD+ + H2O <=> 5-Carboxymethyl-2-hydroxymuconate + NADH + H+ (R04418, EC 1.2.1.60). Catalysed by 5-carboxymethyl-2-hydroxymuconic-semialdehyde dehydrogenase: hpaE (ECO26_5556).
(3) 5-Carboxymethyl-2-hydroxymuconate <=> 5-Carboxy-2-oxohept-3-enedioate (R04379, EC 5.3.3.10). Catalysed by 5-carboxymethyl-2-hydroxymuconate isomerase: hpaF (ECO26_5554).
(4) 5-Carboxy-2-oxohept-3-enedioate <=> 2-Hydroxyhepta-2,4-dienedioate. 5-Carboxy-2-oxohept-3-enedioate <=> 2-Hydroxyhepta-2,4-dienedioate + CO2 (R04380, EC 4.1.1.68). Catalysed by 5-oxopent-3-ene-1,2,5-tricarboxylate decarboxylase / 2-hydroxyhepta-2,4-diene-1,7-dioate isomerase: hpcE (ECO26_5557).
(5) 2-Hydroxyhepta-2,4-dienedioate <=> 2-Oxohept-3-enedioate. 2-Oxohept-3-enedioate <=> 2-Hydroxyhepta-2,4-dienedioate (R04134, EC 5.3.3.-). Catalysed by 5-oxopent-3-ene-1,2,5-tricarboxylate decarboxylase / 2-hydroxyhepta-2,4-diene-1,7-dioate isomerase: hpcE.

## Reaction sequence 7
(1) D-Galacturonate <=> D-Tagaturonate (R01983, EC 5.3.1.12). Catalysed by glucuronate isomerase: uxaC (ECO26_4195).
(2) D-Tagaturonate <=> D-Altronate. D-Altronate + NAD+ <=> D-Tagaturonate + NADH + H+ (R02555, EC 1.1.1.58). Catalysed by tagaturonate reductase: uxaB (ECO26_2122).
(3) D-Altronate <=> 2-Dehydro-3-deoxy-D-gluconate. D-Altronate <=> 2-Dehydro-3-deoxy-D-gluconate + H2O (R01540, EC 4.2.1.7). Catalysed by altronate hydrolase: uxaA (ECO26_4194).
(4) 2-Dehydro-3-deoxy-D-gluconate <=> 2-Dehydro-3-deoxy-6-phospho-D-gluconate. ATP + 2-Dehydro-3-deoxy-D-gluconate <=> ADP + 2-Dehydro-3-deoxy-6-phospho-D-gluconate (R01541, EC 2.7.1.45). Catalysed by 2-dehydro-3-deoxygluconokinase: kdgK (ECO26_4616).
(5) 2-Dehydro-3-deoxy-6-phospho-D-gluconate <=> Pyruvate + D-Glyceraldehyde 3-phosphate. 2-Dehydro-3-deoxy-6-phospho-D-gluconate <=> D-Glyceraldehyde 3-phosphate + Pyruvate (R05605, EC 4.1.2.14). Catalysed by 2-dehydro-3-deoxyphosphogluconate aldolase / (4S)-4-hydroxy-2-oxoglutarate aldolase: eda (ECO26_2688); 2-dehydro-3-deoxy-phosphogluconate aldolase: ECO26_4028.

## Reaction sequence 8
(1) Sulfate <=> Adenylyl sulfate. ATP + Sulfate <=> Diphosphate + Adenylyl sulfate (R00529, EC 2.7.7.4). Catalysed by sulfate adenylyltransferase subunit 1: cysN (ECO26_3820); sulfate adenylyltransferase subunit 2: cysD (ECO26_3821).
(2) Adenylyl sulfate <=> 3'-Phosphoadenylyl sulfate. ATP + Adenylyl sulfate <=> ADP + 3'-Phosphoadenylyl sulfate (R00509, EC 2.7.1.25). Catalysed by adenylylsulfate kinase: cysC (ECO26_3819).
(3) 3'-Phosphoadenylyl sulfate <=> Sulfite. Thioredoxin + 3'-Phosphoadenylyl sulfate <=> Thioredoxin disulfide + Sulfite + Adenosine 3',5'-bisphosphate (R02021, EC 1.8.4.8). Catalysed by phosphoadenosine phosphosulfate reductase: cysH (ECO26_3833).
(4) Sulfite <=> Hydrogen sulfide. Hydrogen sulfide + 3 NADP+ + 3 H2O <=> Sulfite + 3 NADPH + 3 H+ (R00858, EC 1.8.1.2). Catalysed by sulfite reductase (NADPH) flavoprotein alpha-component: cysJ (ECO26_3835); sulfite reductase (NADPH) hemoprotein beta-component: cysI (ECO26_3834).

## Reaction sequence 9
(1) Nitrate => Nitrite. Nitrite + Acceptor + H2O <=> Nitrate + Reduced acceptor (R00798, EC 1.7.99.-). Catalysed by nitrate reductase / nitrite oxidoreductase, alpha subunit: narG (ECO26_1740), narZ (ECO26_2067); nitrate reductase / nitrite oxidoreductase, beta subunit: narH (ECO26_1741), narY (ECO26_2066); nitrate reductase gamma subunit: narI (ECO26_1743), narV (ECO26_2064); nitrate reductase (cytochrome): napA (ECO26_3132); nitrate reductase (cytochrome), electron transfer subunit: napB (ECO26_3129). Alternatively: Nitrate + Hydroquinone <=> Nitrite + Quinone + H2O (R09497, EC 1.7.5.1). Catalysed by nitrate reductase / nitrite oxidoreductase, alpha subunit: narG, narZ; nitrate reductase / nitrite oxidoreductase, beta subunit: narH, narY; nitrate reductase gamma subunit: narI, narV. Alternatively: 2 Ferrocytochrome + Nitrate <=> 2 Ferricytochrome + Nitrite + H2O (R03071, EC 1.9.6.1). Catalysed by nitrate reductase (cytochrome): napA.
(2) Nitrite <=> Ammonia. Ammonia + 3 NAD+ + 2 H2O <=> Nitrite + 3 NADH + 3 H+ (R00787, EC 1.7.1.15). Catalysed by nitrite reductase (NADH) large subunit: nirB (ECO26_4454); nitrite reductase (NADH) small subunit: nirD (ECO26_4455). Alternatively: Ammonia + 2 H2O + 6 Ferricytochrome c <=> Nitrite + 6 Ferrocytochrome c + 6 H+ (R05712, EC 1.7.2.2). Catalysed by nitrite reductase (cytochrome c-552): nrfA (ECO26_5188).

## Reaction sequence 10
(1) Acetyl-CoA <=> Acetyl phosphate. Acetyl-CoA + Orthophosphate <=> CoA + Acetyl phosphate (R00230, EC 2.3.1.8). Catalysed by phosphate acetyltransferase: pta (ECO26_3285).
(2) Acetyl phosphate <=> Acetate. ATP + Acetate <=> ADP + Acetyl phosphate (R00315, EC 2.7.2.1). Catalysed by acetate kinase: ackA (ECO26_3284).

## Reaction sequence 11 (genes listed for only part of it)
(1) CO2 + D-Ribulose 1,5-bisphosphate <=> 3-Phospho-D-glycerate. Reaction R00024. No gene is listed for this step.
(2) 3-Phospho-D-glycerate <=> 3-Phospho-D-glyceroyl phosphate. ATP + 3-Phospho-D-glycerate <=> ADP + 3-Phospho-D-glyceroyl phosphate (R01512, EC 2.7.2.3). Catalysed by phosphoglycerate kinase: pgk (ECO26_4013).
(3) 3-Phospho-D-glyceroyl phosphate <=> D-Glyceraldehyde 3-phosphate. D-Glyceraldehyde 3-phosphate + Orthophosphate + NAD+ <=> 3-Phospho-D-glyceroyl phosphate + NADH + H+ (R01061, EC 1.2.1.12). Catalysed by glyceraldehyde 3-phosphate dehydrogenase (phosphorylating): gapC (ECO26_2015), gapA (ECO26_2546).
(4) D-Glyceraldehyde 3-phosphate <=> Glycerone phosphate (R01015, EC 5.3.1.1). Catalysed by triosephosphate isomerase (TIM): tpiA (ECO26_4666).
(5) D-Glyceraldehyde 3-phosphate + Glycerone phosphate <=> D-Fructose 1,6-bisphosphate. D-Fructose 1,6-bisphosphate <=> Glycerone phosphate + D-Glyceraldehyde 3-phosphate (R01068, EC 4.1.2.13). Catalysed by fructose-bisphosphate aldolase, class II: fbaA (ECO26_4012); fructose-bisphosphate aldolase, class I: fbaB (ECO26_3006).
(6) D-Fructose 1,6-bisphosphate <=> D-Fructose 6-phosphate. D-Fructose 1,6-bisphosphate + H2O <=> D-Fructose 6-phosphate + Orthophosphate (R00762, EC 3.1.3.11). Catalysed by fructose-1,6-bisphosphatase II: yggF (ECO26_4022), glpX (ECO26_4660); fructose-1,6-bisphosphatase I: fbp (ECO26_5399).
(7) D-Fructose 6-phosphate + D-Glyceraldehyde 3-phosphate <=> D-Erythrose 4-phosphate + D-Xylulose 5-phosphate. Reaction R01067 (tktB, tktA), as in step 8 of reaction sequence 1.
(8) D-Erythrose 4-phosphate + Glycerone phosphate <=> Sedoheptulose 1,7-bisphosphate. Sedoheptulose 1,7-bisphosphate <=> Glycerone phosphate + D-Erythrose 4-phosphate (R01829, EC 4.1.2.13). Catalysed by fructose-bisphosphate aldolase, class II: fbaA; fructose-bisphosphate aldolase, class I: fbaB.
(9) From the product of step 7: D-Erythrose 4-phosphate + D-Fructose 6-phosphate <=> Sedoheptulose 7-phosphate + D-Glyceraldehyde 3-phosphate. Reaction R08575 (talB, talA), as in step 7 of reaction sequence 1.
(10) From the product of step 8: Sedoheptulose 1,7-bisphosphate <=> Sedoheptulose 7-phosphate. Reaction R01845. No gene is listed for this step.
(11) Sedoheptulose 7-phosphate + D-Glyceraldehyde 3-phosphate <=> D-Ribose 5-phosphate + D-Xylulose 5-phosphate. Reaction R01641 (tktB, tktA), as in step 6 of reaction sequence 1.
(12) D-Ribose 5-phosphate <=> D-Ribulose 5-phosphate. Reaction R01056 (rpiA, ECO26_5203), as in step 5 of reaction sequence 1.
(13) From the product of step 11: D-Xylulose 5-phosphate <=> D-Ribulose 5-phosphate. Reaction R01529 (rpe), as in step 4 of reaction sequence 1.
(14) D-Ribulose 5-phosphate <=> D-Ribulose 1,5-bisphosphate. ATP + D-Ribulose 5-phosphate <=> ADP + D-Ribulose 1,5-bisphosphate (R01523, EC 2.7.1.19). Catalysed by phosphoribulokinase: prkB (ECO26_4444).

## Reaction sequence 12 (genes listed for only part of it)
(1) Acetyl-CoA <=> Pyruvate. 2 Reduced ferredoxin + Acetyl-CoA + CO2 + 2 H+ <=> 2 Oxidized ferredoxin + Pyruvate + CoA (R01196, EC 1.2.7.1). Catalysed by pyruvate-ferredoxin/flavodoxin oxidoreductase: ydbK (ECO26_1981). Alternatively: Pyruvate + CoA + Oxidized flavodoxin <=> Acetyl-CoA + CO2 + Reduced flavodoxin (R10866, EC 1.2.8.1). Catalysed by pyruvate-ferredoxin/flavodoxin oxidoreductase: ydbK.
(2) Pyruvate <=> Phosphoenolpyruvate. ATP + Pyruvate + H2O <=> AMP + Phosphoenolpyruvate + Orthophosphate (R00199, EC 2.7.9.2). Catalysed by pyruvate, water dikinase: pps (ECO26_2431).
(3) Phosphoenolpyruvate <=> Oxaloacetate. Orthophosphate + Oxaloacetate <=> H2O + Phosphoenolpyruvate + CO2 (R00345, EC 4.1.1.31). Catalysed by phosphoenolpyruvate carboxylase: ppc (ECO26_5073).
(4) Oxaloacetate <=> (S)-Malate. Reaction R00342 (mdh), as in step 8 of reaction sequence 5.
(5) (S)-Malate <=> Fumarate. Reaction R01082 (ydhZ, fumA, fumB, fumC, yggD), as in step 7 of reaction sequence 5.
(6) Fumarate <=> Succinate. Reaction R02164 (sdhA, sdhB, sdhC, sdhD, frdA, frdB, frdC, frdD), as in step 6 of reaction sequence 5.
(7) Succinate <=> Succinyl-CoA. ATP + Succinate + CoA <=> ADP + Orthophosphate + Succinyl-CoA (R00405, EC 6.2.1.5). Catalysed by succinyl-CoA synthetase alpha subunit: sucD (ECO26_0789); succinyl-CoA synthetase beta subunit: sucC (ECO26_0788).
(8) Succinyl-CoA <=> 2-Oxoglutarate. Reaction R01197. No gene is listed for this step.
(9) 2-Oxoglutarate <=> Isocitrate. Isocitrate + NADP+ <=> 2-Oxoglutarate + CO2 + NADPH + H+ (R00267, EC 1.1.1.42). Catalysed by isocitrate dehydrogenase: icd (ECO26_1670).
(10) Isocitrate <=> cis-Aconitate. Isocitrate <=> cis-Aconitate + H2O (R01900, EC 4.2.1.3). Catalysed by aconitate hydratase 2 / 2-methylisocitrate dehydratase: acnB; aconitate hydratase A / 2-methylisocitrate dehydratase: acnA.
(11) cis-Aconitate <=> Citrate. Citrate <=> cis-Aconitate + H2O (R01325, EC 4.2.1.3). Catalysed by aconitate hydratase 2 / 2-methylisocitrate dehydratase: acnB; aconitate hydratase A / 2-methylisocitrate dehydratase: acnA.
(12) Citrate <=> (3S)-Citryl-CoA. Reaction R01322. No gene is listed for this step.
(13) (3S)-Citryl-CoA <=> Oxaloacetate + Acetyl-CoA. Reaction R00354. No gene is listed for this step.

## Reaction sequence 13 (genes listed for only part of it)
(1) L-Lysine <=> 5-Aminopentanamide. Reaction R00449. No gene is listed for this step.
(2) 5-Aminopentanamide <=> 5-Aminopentanoate. Reaction R02273. No gene is listed for this step.
(3) 5-Aminopentanoate <=> 5-Oxopentanoate. Reaction R02274 (gabT), as in step 4 of reaction sequence 4.
(4) 5-Oxopentanoate <=> Glutarate. Reaction R02401 (gabD), as in step 5 of reaction sequence 4.
(5) Glutarate + 2-Oxoglutarate <=> (S)-2-Hydroxyglutarate + Succinate. Reaction R12216 (csiD), as in step 6 of reaction sequence 4.
(6) (S)-2-Hydroxyglutarate <=> 2-Oxoglutarate. Reaction R12217 (ihgO), as in step 7 of reaction sequence 4.
(7) From the product of step 4: Glutarate <=> Glutaryl-CoA. Reaction R13035. No gene is listed for this step.
(8) Glutaryl-CoA <=> Crotonoyl-CoA. Reaction R02488. No gene is listed for this step.
(9) Crotonoyl-CoA <=> (S)-3-Hydroxybutanoyl-CoA. (S)-3-Hydroxybutanoyl-CoA <=> Crotonoyl-CoA + H2O (R03026, EC 4.2.1.17). Catalysed by enoyl-CoA hydratase: paaF; 3-hydroxyacyl-CoA dehydrogenase / enoyl-CoA hydratase / 3-hydroxybutyryl-CoA epimerase: yfcX; 3-hydroxyacyl-CoA dehydrogenase / enoyl-CoA hydratase / 3-hydroxybutyryl-CoA epimerase / enoyl-CoA isomerase: fadB.
(10) (S)-3-Hydroxybutanoyl-CoA <=> Acetoacetyl-CoA. (S)-3-Hydroxybutanoyl-CoA + NAD+ <=> Acetoacetyl-CoA + NADH + H+ (R01975, EC 1.1.1.35). Catalysed by 3-hydroxyacyl-CoA dehydrogenase / enoyl-CoA hydratase / 3-hydroxybutyryl-CoA epimerase: yfcX; 3-hydroxyacyl-CoA dehydrogenase / enoyl-CoA hydratase / 3-hydroxybutyryl-CoA epimerase / enoyl-CoA isomerase: fadB.
(11) Acetoacetyl-CoA <=> Acetyl-CoA. 2 Acetyl-CoA <=> CoA + Acetoacetyl-CoA (R00238, EC 2.3.1.16, 2.3.1.9). Catalysed by acetyl-CoA C-acetyltransferase: yqeF (ECO26_3917); acetyl-CoA acyltransferase: yfcY, fadA.

## Reaction sequence 14
(1) Ascorbate <=> L-Ascorbate 6-phosphate. Protein N(pi)-phospho-L-histidine + Ascorbate <=> Protein histidine + L-Ascorbate 6-phosphate (R07671, EC 2.7.1.194). Catalysed by ascorbate PTS system EIIB component: ulaB (ECO26_5360); ascorbate PTS system EIIC component: ulaA (ECO26_5359).
(2) L-Ascorbate 6-phosphate <=> 3-Dehydro-L-gulonate 6-phosphate. L-Ascorbate 6-phosphate + H2O <=> 3-Dehydro-L-gulonate 6-phosphate (R07677, EC 3.1.1.-). Catalysed by L-ascorbate 6-phosphate lactonase: ulaG (ECO26_5358).
(3) 3-Dehydro-L-gulonate 6-phosphate <=> L-Xylulose 5-phosphate. 3-Dehydro-L-gulonate 6-phosphate + H+ <=> L-Xylulose 5-phosphate + CO2 (R07125, EC 4.1.1.85). Catalysed by 3-dehydro-L-gulonate-6-phosphate decarboxylase: sgbH (ECO26_5020), ulaD (ECO26_5363).
(4) L-Xylulose 5-phosphate <=> L-Ribulose 5-phosphate. L-Ribulose 5-phosphate <=> L-Xylulose 5-phosphate (R03244, EC 5.1.3.22). Catalysed by L-ribulose-5-phosphate 3-epimerase: sgbU (ECO26_5019), ulaE (ECO26_5364).
(5) L-Ribulose 5-phosphate <=> D-Xylulose 5-phosphate (R05850, EC 5.1.3.4). Catalysed by L-ribulose-5-phosphate 4-epimerase: araD (ECO26_0063), sgbE (ECO26_5018), ulaF (ECO26_5365).

## Further reactions
Acetyl-CoA <=> Malonyl-CoA. ATP + Acetyl-CoA + HCO3- <=> ADP + Orthophosphate + Malonyl-CoA (R00742, EC 6.4.1.2). Catalysed by acetyl-CoA carboxylase, biotin carboxylase subunit: accC (ECO26_4354); acetyl-CoA carboxylase carboxyl transferase subunit alpha: accA (ECO26_0187); acetyl-CoA carboxylase carboxyl transferase subunit beta: accD (ECO26_3304); acetyl-CoA carboxylase biotin carboxyl carrier protein: accB (ECO26_4353).
3-Hydroxypropionyl-CoA <=> Propenoyl-CoA. 3-Hydroxypropionyl-CoA <=> Propenoyl-CoA + H2O (R03045, EC 4.2.1.17). Catalysed by enoyl-CoA hydratase: paaF; 3-hydroxyacyl-CoA dehydrogenase / enoyl-CoA hydratase / 3-hydroxybutyryl-CoA epimerase: yfcX; 3-hydroxyacyl-CoA dehydrogenase / enoyl-CoA hydratase / 3-hydroxybutyryl-CoA epimerase / enoyl-CoA isomerase: fadB.
Propenoyl-CoA <=> Propanoyl-CoA. Propanoyl-CoA + NADP+ <=> Propenoyl-CoA + NADPH + H+ (R00919, EC 1.3.1.-). Catalysed by acrylyl-CoA reductase (NADPH): yhdH (ECO26_4351).
(R)-Methylmalonyl-CoA <=> Succinyl-CoA (R00833, EC 5.4.99.2). Catalysed by methylmalonyl-CoA mutase: yliK (ECO26_4004).
Oxaloacetate + Acetyl-CoA <=> Citrate. Citrate + CoA <=> Acetyl-CoA + H2O + Oxaloacetate (R00351, EC 2.3.3.1, 2.3.3.5). Catalysed by citrate synthase: gltA (ECO26_0781); 2-methylcitrate synthase: prpC.
Isocitrate <=> Oxalosuccinate. Isocitrate + NADP+ <=> Oxalosuccinate + NADPH + H+ (R01899, EC 1.1.1.42). Catalysed by isocitrate dehydrogenase: icd.
Oxalosuccinate <=> 2-Oxoglutarate. Oxalosuccinate <=> 2-Oxoglutarate + CO2 (R00268, EC 1.1.1.42). Catalysed by isocitrate dehydrogenase: icd.
2-Oxoglutarate <=> L-Glutamate. L-Glutamate + NADP+ + H2O <=> 2-Oxoglutarate + Ammonia + NADPH + H+ (R00248, EC 1.4.1.13, 1.4.1.4). Catalysed by glutamate dehydrogenase (NADP+): gdhA (ECO26_2536); glutamate synthase (NADPH) large chain: gltB (ECO26_4316); glutamate synthase (NADPH) small chain: gltD (ECO26_4317).
L-Lysine <=> D-Lysine (R00460, EC 5.1.1.10). Catalysed by amino-acid racemase: ygeA (ECO26_3913).
2-Oxoadipate <=> (R)-2-Hydroxyglutarate. 2-Oxoadipate + Oxygen <=> (R)-2-Hydroxyglutarate + CO2 (R13011, EC 1.13.11.93). Catalysed by 2-oxoadipate dioxygenase/decarboxylase: ydcJ (ECO26_2022).
(R)-2-Hydroxyglutarate <=> 2-Oxoglutarate (R13036, EC 1.1.-.-). Catalysed by (R)-2-hydroxyglutarate dehydrogenase: ydiJ (ECO26_2415).
Glycine <=> L-Serine. 5,10-Methylenetetrahydrofolate + Glycine + H2O <=> Tetrahydrofolate + L-Serine (R00945, EC 2.1.2.1). Catalysed by glycine hydroxymethyltransferase: glyA (ECO26_3598).
Hydroxypyruvate <=> D-Glycerate. D-Glycerate + NAD+ <=> Hydroxypyruvate + NADH + H+ (R01388, EC 1.1.1.81). Catalysed by glyoxylate/hydroxypyruvate/2-ketogluconate reductase: tiaE (ECO26_5048); glyoxylate/hydroxypyruvate reductase: ycdW (ECO26_1366).
D-Glycerate <=> 2-Phospho-D-glycerate. D-Glycerate + ATP <=> 2-Phospho-D-glycerate + ADP (R08572, EC 2.7.1.165). Catalysed by glycerate 2-kinase: glxK (ECO26_0547), garK (ECO26_4227).
2-Phospho-D-glycerate <=> Phosphoenolpyruvate. 2-Phospho-D-glycerate <=> Phosphoenolpyruvate + H2O (R00658, EC 4.2.1.11). Catalysed by enolase 1/2/3: eno (ECO26_3849).
Acetate <=> Acetyl-CoA. ATP + Acetate + CoA <=> AMP + Diphosphate + Acetyl-CoA (R00235, EC 6.2.1.1). Catalysed by acetyl-CoA synthetase: acs (ECO26_5187).
CO2 <=> Formate. CO2 + Hydrogen <=> Formate (R12754, EC 1.17.98.5). Catalysed by formate dehydrogenase (hydrogenase) / hydrogen-dependent carbon dioxide reductase: fdhF (ECO26_5197).
10-Formyltetrahydrofolate <=> 5,10-Methenyltetrahydrofolate. 5,10-Methenyltetrahydrofolate + H2O <=> 10-Formyltetrahydrofolate + H+ (R01655, EC 3.5.4.9). Catalysed by methylenetetrahydrofolate dehydrogenase (NADP+) / methenyltetrahydrofolate cyclohydrolase: folD (ECO26_0562).
5,10-Methenyltetrahydrofolate <=> 5,10-Methylenetetrahydrofolate. 5,10-Methylenetetrahydrofolate + NADP+ <=> 5,10-Methenyltetrahydrofolate + NADPH (R01220, EC 1.5.1.5). Catalysed by methylenetetrahydrofolate dehydrogenase (NADP+) / methenyltetrahydrofolate cyclohydrolase: folD.
5,10-Methylenetetrahydrofolate <=> 5-Methyltetrahydrofolate. 5-Methyltetrahydrofolate + NAD+ <=> 5,10-Methylenetetrahydrofolate + NADH + H+ (R07168, EC 1.5.1.54). Catalysed by methylenetetrahydrofolate reductase (NADH): metF (ECO26_4643).
(2R)-3-Sulfolactate <=> 3-Sulfopyruvate. (2R)-3-Sulfolactate + NAD+ <=> 3-Sulfopyruvate + NADH + H+ (R07136, EC 1.1.1.37). Catalysed by malate dehydrogenase: mdh.
L-Aspartate <=> 4-Phospho-L-aspartate. ATP + L-Aspartate <=> ADP + 4-Phospho-L-aspartate (R00480, EC 2.7.2.4). Catalysed by aspartate kinase: lysC (ECO26_5139); bifunctional aspartokinase / homoserine dehydrogenase 1: thrA (ECO26_0002); bifunctional aspartokinase / homoserine dehydrogenase 2: metL (ECO26_4644).
4-Phospho-L-aspartate <=> L-Aspartate 4-semialdehyde. L-Aspartate 4-semialdehyde + Orthophosphate + NADP+ <=> 4-Phospho-L-aspartate + NADPH + H+ (R02291, EC 1.2.1.11). Catalysed by aspartate-semialdehyde dehydrogenase: asd (ECO26_4523).
D-Fructose 6-phosphate <=> D-Fructose 1,6-bisphosphate. ATP + D-Fructose 6-phosphate <=> ADP + D-Fructose 1,6-bisphosphate (R00756, EC 2.7.1.11). Catalysed by 6-phosphofructokinase 1: pfkA (ECO26_4669); 6-phosphofructokinase 2: pfkB (ECO26_2496).
6-Phospho-D-gluconate <=> 2-Dehydro-3-deoxy-6-phospho-D-gluconate. 6-Phospho-D-gluconate <=> 2-Dehydro-3-deoxy-6-phospho-D-gluconate + H2O (R02036, EC 4.2.1.12). Catalysed by phosphogluconate dehydratase: edd (ECO26_2689).
Oxaloacetate <=> Phosphoenolpyruvate. ATP + Oxaloacetate <=> ADP + Phosphoenolpyruvate + CO2 (R00341, EC 4.1.1.49). Catalysed by phosphoenolpyruvate carboxykinase (ATP): pck (ECO26_4491).
(S)-Malate <=> Pyruvate + CO2. (S)-Malate + NADP+ <=> Pyruvate + CO2 + NADPH + H+ (R00216, EC 1.1.1.40). Catalysed by malate dehydrogenase (oxaloacetate-decarboxylating)(NADP+): maeB (ECO26_3506).
Acetaldehyde <=> Acetate. Acetaldehyde + NADP+ + H2O <=> Acetate + NADPH + H+ (R00711, EC 1.2.1.-). Catalysed by aldehyde dehydrogenase: aldB (ECO26_5013).
Ethylene glycol <=> Glycolaldehyde. Ethylene glycol + NAD+ <=> Glycolaldehyde + NADH + H+ (R01781, EC 1.1.1.77). Catalysed by lactaldehyde reductase: fucO (ECO26_3869).
Glycolaldehyde <=> Glycolate. Glycolaldehyde + NAD+ + H2O <=> Glycolate + NADH + H+ (R01333, EC 1.2.1.21). Catalysed by lactaldehyde dehydrogenase / glycolaldehyde dehydrogenase: aldA (ECO26_2014).
Glycolate <=> Glyoxylate. Glycolate + NADP+ <=> Glyoxylate + NADPH + H+ (R00465, EC 1.1.1.79). Catalysed by glyoxylate/hydroxypyruvate/2-ketogluconate reductase: tiaE; glyoxylate/hydroxypyruvate reductase: ycdW.
Glycolate <=> Glyoxylate. Glycolate + Oxygen <=> Glyoxylate + Hydrogen peroxide (R00475, EC 1.1.3.15). Catalysed by glycolate dehydrogenase FAD-linked subunit: glcD (ECO26_4080); glycolate dehydrogenase FAD-binding subunit: glcE (ECO26_4079); glycolate dehydrogenase iron-sulfur subunit: glcF (ECO26_4078).
Glycolate <=> Glyoxylate. Glycolate + Acceptor <=> Glyoxylate + Reduced acceptor (R00476, EC 1.1.99.14). Catalysed by glycolate dehydrogenase FAD-linked subunit: glcD; glycolate dehydrogenase FAD-binding subunit: glcE; glycolate dehydrogenase iron-sulfur subunit: glcF.
Succinate + 2-Hydroxy-2,4-pentadienoate <=> 2-Hydroxy-6-oxonona-2,4-diene-1,9-dioate. 2-Hydroxy-2,4-pentadienoate + Succinate <=> 2-Hydroxy-6-oxonona-2,4-diene-1,9-dioate + H2O (R02603, EC 3.7.1.14). Catalysed by 2-hydroxy-6-oxonona-2,4-dienedioate hydrolase: mhpC.
(S)-Malate <=> Glyoxylate. (S)-Malate + CoA <=> Acetyl-CoA + H2O + Glyoxylate (R00472, EC 2.3.3.9). Catalysed by malate synthase: glcB (ECO26_4076), aceB (ECO26_5118).
Pyruvate <=> Phosphoenolpyruvate. ATP + Pyruvate <=> ADP + Phosphoenolpyruvate (R00200, EC 2.7.1.40). Catalysed by pyruvate kinase: pykF (ECO26_2404), pykA (ECO26_2692).
Pyruvate <=> Acetyl-CoA. Pyruvate + CoA + NAD+ <=> Acetyl-CoA + CO2 + NADH + H+ (R00209, EC 1.2.1.104). Catalysed by pyruvate dehydrogenase E1 component: aceE (ECO26_0116); dihydrolipoyl dehydrogenase: lpd (ECO26_0118); pyruvate dehydrogenase E2 component (dihydrolipoyllysine-residue acetyltransferase): aceF (ECO26_0117).
Pyruvate <=> Acetyl-CoA. Acetyl-CoA + Formate <=> CoA + Pyruvate (R00212, EC 2.3.1.54). Catalysed by formate C-acetyltransferase: pflB (ECO26_1029), tdcE (ECO26_4219).
Pyruvate + Succinate semialdehyde <=> 2,4-Dihydroxyhept-2-enedioate. Succinate semialdehyde + Pyruvate <=> 2,4-Dihydroxyhept-2-enedioate (R01647, EC 4.1.2.52). Catalysed by 4-hydroxy-2-oxoheptanedioate aldolase: hpaI (ECO26_5552).

This pathway is Microbial metabolism in diverse environments - Escherichia coli O26:H11 11368 (EHEC).
KEGG pathway eoj01120
Class: Pathway map
